Butanoate metabolism - Yersinia enterocolitica 2516-87
KEGG pathway yet00650
Organism: Yersinia enterocolitica 2516-87 (Prokaryotes > Bacteria > Enterobacteria > Yersinia)
The steps and any description are KEGG's general ones. This genome's genes are matched to them by orthology.
Class: Metabolism > Carbohydrate metabolism

GABA (gamma-Aminobutyrate) shunt (module M00027, partly present)
(1) L-Glutamate => 4-Aminobutanoate. L-Glutamate <=> 4-Aminobutanoate + CO2 (R00261, EC 4.1.1.15). Catalysed by glutamate decarboxylase: CH48_2225.
(2) 4-Aminobutanoate <=> Succinate semialdehyde. Reaction R01648 or R10178. No gene is listed for this step.
(3) Succinate semialdehyde => Succinate. Succinate semialdehyde + NAD+ + H2O <=> Succinate + NADH + H+ (R00713, EC 1.2.1.16). Catalysed by succinate-semialdehyde dehydrogenase / glutarate-semialdehyde dehydrogenase: CH48_2118. Alternatively: Succinate semialdehyde + NADP+ + H2O <=> Succinate + NADPH + H+ (R00714, EC 1.2.1.16, 1.2.1.79). Catalysed by succinate-semialdehyde dehydrogenase / glutarate-semialdehyde dehydrogenase: CH48_2118.

Further reactions
  Succinate <=> Fumarate. Quinone + Succinate <=> Hydroquinone + Fumarate (R02164, EC 1.3.5.1). Catalysed by succinate dehydrogenase flavoprotein subunit: sdhA (CH48_2880); succinate dehydrogenase iron-sulfur subunit: sdhB (CH48_2881); succinate dehydrogenase cytochrome b subunit: sdhC (CH48_2878); succinate dehydrogenase membrane anchor subunit: sdhD (CH48_2879); succinate dehydrogenase flavoprotein subunit: frdA (CH48_1231); succinate dehydrogenase iron-sulfur subunit: frdB (CH48_1232); succinate dehydrogenase subunit C: frdC (CH48_1233); succinate dehydrogenase subunit D: frdD (CH48_1234).
  Pyruvate => Acetyl-CoA. Acetyl-CoA + Formate <=> CoA + Pyruvate (R00212, EC 2.3.1.54). Catalysed by formate C-acetyltransferase: pflB (CH48_1251), pflB (CH48_121).
  Pyruvate => (S)-2-Acetolactate. (S)-2-Acetolactate + CO2 <=> 2 Pyruvate (R00226, EC 2.2.1.6). Catalysed by acetolactate synthase I/II/III large subunit: alsS (CH48_1468), ilvB (CH48_944), ilvB (CH48_1835), ilvB (CH48_3759); acetolactate synthase I/III small subunit: ilvN (CH48_943), ilvN (CH48_3758); acetolactate synthase II small subunit: ilvM (CH48_1836).
  (S)-2-Acetolactate => (R)-Acetoin. (S)-2-Acetolactate <=> (R)-Acetoin + CO2 (R02948, EC 4.1.1.5). Catalysed by acetolactate decarboxylase: budA (CH48_1467).
  Pyruvate => Acetyl-CoA. 2 Reduced ferredoxin + Acetyl-CoA + CO2 + 2 H+ <=> 2 Oxidized ferredoxin + Pyruvate + CoA (R01196, EC 1.2.7.1). Catalysed by pyruvate-ferredoxin/flavodoxin oxidoreductase: nifJ (CH48_3723).
  Butanal => Butanoyl-CoA. Butanal + CoA + NAD+ <=> Butanoyl-CoA + NADH + H+ (R01172, EC 1.2.1.10). Catalysed by acetaldehyde dehydrogenase / alcohol dehydrogenase: adhE (CH48_3931).
  Crotonoyl-CoA => Butanoyl-CoA. Butanoyl-CoA + NAD+ <=> Crotonoyl-CoA + NADH + H+ (R01171, EC 1.3.1.44). Catalysed by enoyl-[acyl-carrier protein] reductase / trans-2-enoyl-CoA reductase (NAD+): CH48_1641.
  Crotonoyl-CoA <=> (S)-3-Hydroxybutanoyl-CoA. (S)-3-Hydroxybutanoyl-CoA <=> Crotonoyl-CoA + H2O (R03026, EC 4.2.1.17). Catalysed by 3-hydroxyacyl-CoA dehydrogenase / enoyl-CoA hydratase / 3-hydroxybutyryl-CoA epimerase: fadJ (CH48_379); 3-hydroxyacyl-CoA dehydrogenase / enoyl-CoA hydratase / 3-hydroxybutyryl-CoA epimerase / enoyl-CoA isomerase: fadB (CH48_1966).
  (S)-3-Hydroxybutanoyl-CoA <=> Acetoacetyl-CoA. (S)-3-Hydroxybutanoyl-CoA + NAD+ <=> Acetoacetyl-CoA + NADH + H+ (R01975, EC 1.1.1.35). Catalysed by 3-hydroxyacyl-CoA dehydrogenase / enoyl-CoA hydratase / 3-hydroxybutyryl-CoA epimerase: fadJ; 3-hydroxyacyl-CoA dehydrogenase / enoyl-CoA hydratase / 3-hydroxybutyryl-CoA epimerase / enoyl-CoA isomerase: fadB.
  (S)-3-Hydroxybutanoyl-CoA <=> (R)-3-Hydroxybutanoyl-CoA (R03276, EC 5.1.2.3). Catalysed by 3-hydroxyacyl-CoA dehydrogenase / enoyl-CoA hydratase / 3-hydroxybutyryl-CoA epimerase: fadJ; 3-hydroxyacyl-CoA dehydrogenase / enoyl-CoA hydratase / 3-hydroxybutyryl-CoA epimerase / enoyl-CoA isomerase: fadB.
